Pathway: Metabolic pathways - Thiomonas arsenitoxydans (part 7 of 7)
KEGG pathway thi01100
Organism: Thiomonas arsenitoxydans (Prokaryotes > Bacteria > Betaproteobacteria > Thiomonas)
Genes are placed on KEGG's reference pathway by orthology. The organism may not use every step.

Further reactions
Maltose <=> D-Glucose. Amylose + n D-Glucose <=> n Maltose (R05196, EC 2.4.1.25). Catalysed by 4-alpha-glucanotransferase: malQ.
S-Adenosyl-L-homocysteine <=> S-Inosyl-L-homocysteine. S-Adenosyl-L-homocysteine + H2O <=> S-Inosyl-L-homocysteine + Ammonia (R00193, EC 3.5.4.28). Catalysed by 5-methylthioadenosine/S-adenosylhomocysteine deaminase: THI_3630.
Tetrahydrobiopterin <=> 4a-Hydroxytetrahydrobiopterin. L-Phenylalanine + Tetrahydrobiopterin + Oxygen <=> L-Tyrosine + 4a-Hydroxytetrahydrobiopterin (R07211, EC 1.14.16.1). Catalysed by phenylalanine-4-hydroxylase: phhA.
4a-Hydroxytetrahydrobiopterin <=> Dihydrobiopterin. 4a-Hydroxytetrahydrobiopterin <=> Dihydrobiopterin + H2O (R04734, EC 4.2.1.96). Catalysed by 4a-hydroxytetrahydrobiopterin dehydratase: THI_0146, THI_1191.
Tetrahydrobiopterin <=> 7,8-Dihydrobiopterin. Tetrahydrobiopterin + NADP+ <=> 7,8-Dihydrobiopterin + NADPH + H+ (R11765, EC 1.5.1.3). Catalysed by dihydrofolate reductase: dhfrIII.
O-Acetyl-L-serine <=> S-Sulfo-L-cysteine. O-Acetyl-L-serine + Thiosulfate <=> S-Sulfo-L-cysteine + Acetate (R03132, EC 2.5.1.144). Catalysed by S-sulfo-L-cysteine synthase (O-acetyl-L-serine-dependent): cysM (THI_2264).
Reduced FMN <=> Prenylated FMNH2. Dimethylallyl phosphate + Reduced FMN <=> Prenylated FMNH2 + Orthophosphate (R11225, EC 2.5.1.129). Catalysed by flavin prenyltransferase: ubiX.
Molybdoenzyme molybdenum cofactor <=> Guanylyl molybdenum cofactor. Molybdoenzyme molybdenum cofactor + GTP <=> Guanylyl molybdenum cofactor + Diphosphate (R11581, EC 2.7.7.77). Catalysed by molybdenum cofactor guanylyltransferase: THI_1180.
5-Oxoproline <=> L-Glutamate. ATP + 5-Oxoproline + 2 H2O <=> ADP + Orthophosphate + L-Glutamate (R00251, EC 3.5.2.9). Catalysed by 5-oxoprolinase (ATP-hydrolysing): Oplah (THI_1130).
Propanoate <=> Propanoyl-CoA. ATP + Propanoate + CoA <=> AMP + Diphosphate + Propanoyl-CoA (R00925, EC 6.2.1.1, 6.2.1.17). Catalysed by acetyl-CoA synthetase: THI_1197, acsA; propionyl-CoA synthetase: prpE (THI_2675).
Propanoate <=> Propanoyl phosphate. ATP + Propanoate <=> ADP + Propanoyl phosphate (R01353, EC 2.7.2.1). Catalysed by acetate kinase: ackA.
D-Tagatose 6-phosphate <=> D-Tagatose 1,6-bisphosphate. D-Tagatose 6-phosphate + ATP <=> D-Tagatose 1,6-bisphosphate + ADP (R03236, EC 2.7.1.11). Catalysed by 6-phosphofructokinase 2: THI_1131.
D-Tagatose 6-phosphate <=> D-Tagatose 1,6-bisphosphate. CTP + D-Tagatose 6-phosphate <=> CDP + D-Tagatose 1,6-bisphosphate (R03237, EC 2.7.1.11). Catalysed by 6-phosphofructokinase 2: THI_1131.
D-Tagatose 6-phosphate <=> D-Tagatose 1,6-bisphosphate. UTP + D-Tagatose 6-phosphate <=> UDP + D-Tagatose 1,6-bisphosphate (R03238, EC 2.7.1.11). Catalysed by 6-phosphofructokinase 2: THI_1131.
D-Tagatose 6-phosphate <=> D-Tagatose 1,6-bisphosphate. ITP + D-Tagatose 6-phosphate <=> IDP + D-Tagatose 1,6-bisphosphate (R03239, EC 2.7.1.11). Catalysed by 6-phosphofructokinase 2: THI_1131.
myo-Inositol 4-phosphate <=> myo-Inositol. myo-Inositol 4-phosphate + H2O <=> myo-Inositol + Orthophosphate (R01186, EC 3.1.3.25). Catalysed by myo-inositol-1(or 4)-monophosphatase: THI_1216, THI_1249.
4-Aminobutyraldehyde <=> 4-Aminobutanoate. 4-Aminobutyraldehyde + NAD+ + H2O <=> 4-Aminobutanoate + NADH + H+ (R02549, EC 1.2.1.-). Catalysed by 4-guanidinobutyraldehyde dehydrogenase / NAD-dependent aldehyde dehydrogenase: puuC.
Putrescine <=> 4-Aminobutyraldehyde. Putrescine + Pyruvate <=> 4-Aminobutyraldehyde + L-Alanine (R08714, EC 2.6.1.113). Catalysed by putrescine---pyruvate transaminase: THI_0201.
5-Hydroxy-N-formylkynurenine <=> 5-Hydroxykynurenine. 5-Hydroxy-N-formylkynurenine + H2O <=> 5-Hydroxykynurenine + Formate (R04911, EC 3.5.1.9). Catalysed by arylformamidase: THI_2730, THI_3648; arylformamidase: THI_1259.
Creatinine <=> Creatine. Creatinine + H2O <=> Creatine (R01884, EC 3.5.2.10). Catalysed by creatinine amidohydrolase: THI_3655.
L-Glutamate 5-semialdehyde <=> L-Glutamate. L-Glutamate 5-semialdehyde + NAD+ + H2O <=> L-Glutamate + NADH + H+ (R00245, EC 1.2.1.88). Catalysed by RHH-type transcriptional regulator, proline utilization regulon repressor / proline dehydrogenase / delta 1-pyrroline-5-carboxylate dehydrogenase: putA.
sn-Glycerol 3-phosphate <=> Glycerone phosphate. sn-Glycerol 3-phosphate + NAD+ <=> Glycerone phosphate + NADH + H+ (R00842, EC 1.1.1.94). Catalysed by glycerol-3-phosphate dehydrogenase (NAD(P)+): gpsA (THI_0974), THI_3227.
sn-Glycerol 3-phosphate <=> Glycerone phosphate. sn-Glycerol 3-phosphate + NADP+ <=> Glycerone phosphate + NADPH + H+ (R00844, EC 1.1.1.94). Catalysed by glycerol-3-phosphate dehydrogenase (NAD(P)+): gpsA, THI_3227.
sn-Glycerol 3-phosphate <=> Glycerol. ATP + Glycerol <=> ADP + sn-Glycerol 3-phosphate (R00847, EC 2.7.1.30). Catalysed by glycerol kinase: glpK (THI_0733).
sn-Glycerol 3-phosphate <=> Glycerone phosphate. sn-Glycerol 3-phosphate + FAD <=> Glycerone phosphate + FADH2 (R00848, EC 1.1.5.3). Catalysed by glycerol-3-phosphate dehydrogenase: glpD (THI_0283).
sn-Glycerol 3-phosphate <=> 1-Acyl-sn-glycerol 3-phosphate. Acyl phosphate + sn-Glycerol 3-phosphate <=> 1-Acyl-sn-glycerol 3-phosphate + Orthophosphate (R12241, EC 2.3.1.275). Catalysed by acyl phosphate:glycerol-3-phosphate acyltransferase: conserved hypothetical protein (THI_1664).
1,2-Diacyl-sn-glycerol <=> Phosphatidate. ATP + 1,2-Diacyl-sn-glycerol <=> ADP + Phosphatidate (R02240, EC 2.7.1.107). Catalysed by diacylglycerol kinase (ATP): dgkA (THI_3288).
CDP-diacylglycerol <=> Phosphatidylglycerophosphate. CDP-diacylglycerol + sn-Glycerol 3-phosphate <=> CMP + Phosphatidylglycerophosphate (R01801, EC 2.7.8.5). Catalysed by CDP-diacylglycerol---glycerol-3-phosphate 3-phosphatidyltransferase: pgsA (THI_1420).
Phosphatidylglycerophosphate <=> Phosphatidylglycerol. Phosphatidylglycerophosphate + H2O <=> Phosphatidylglycerol + Orthophosphate (R02029, EC 3.1.3.27). Catalysed by phosphatidylglycerophosphatase A: pgpA (THI_0113).
Cardiolipin <=> Phosphatidylglycerol. 2 Phosphatidylglycerol <=> Cardiolipin + Glycerol (R07390, EC 2.7.8.-). Catalysed by cardiolipin synthase A/B: THI_0028, THI_3378.
D-Glucose 6-phosphate <=> D-Glucose. ATP + D-Glucose <=> ADP + D-Glucose 6-phosphate (R00299, EC 2.7.1.2). Catalysed by glucokinase: glk.
D-Glucose 6-phosphate <=> D-Fructose 6-phosphate (R00771, EC 5.3.1.9). Catalysed by glucose-6-phosphate isomerase: THI_1383.
D-Ornithine <=> 5-Amino-2-oxopentanoic acid. D-Ornithine + 2-Oxo acid <=> 5-Amino-2-oxopentanoic acid + D-Amino acid (R02459, EC 2.6.1.21). Catalysed by D-alanine transaminase: THI_3446.
Cys-Gly <=> Glycine + L-Cysteine. Cys-Gly + H2O <=> L-Cysteine + Glycine (R00899, EC 3.4.11.1, 3.4.11.2). Catalysed by leucyl aminopeptidase: pepA (THI_2981); aminopeptidase N: pepN (THI_2215).
Glutathione <=> R-S-Glutathione. RX + Glutathione <=> Halide + R-S-Glutathione (R03522, EC 2.5.1.18). Catalysed by glutathione S-transferase: THI_2919, gst (THI_3529).
R-S-Cysteinylglycine <=> S-Substituted L-cysteine. R-S-Cysteinylglycine + H2O <=> S-Substituted L-cysteine + Glycine (R04951, EC 3.4.11.1, 3.4.11.2). Catalysed by leucyl aminopeptidase: pepA; aminopeptidase N: pepN.
Glutathione <=> 5-Oxoproline + Cys-Gly. Glutathione <=> Cys-Gly + 5-Oxoproline (R11861, EC 4.3.2.7). Catalysed by glutathione-specific gamma-glutamylcyclotransferase: THI_0886.
Glutathione disulfide <=> Glutathione. Hydrogen peroxide + 2 Glutathione <=> Glutathione disulfide + 2 H2O (R00274, EC 1.11.1.9). Catalysed by glutathione peroxidase: THI_2900.
Nitroalkane <=> Nitrite. Ethylnitronate + Oxygen + Reduced FMN <=> Acetaldehyde + Nitrite + FMN + H2O (R00025, EC 1.13.12.16). Catalysed by nitronate monooxygenase: THI_1681.
Peptide <=> L-Proline. Peptide + H2O <=> L-Proline + Peptide (R00135, EC 3.4.11.5). Catalysed by proline iminopeptidase: pip (THI_2572).
(R)-Malate <=> Pyruvate. (R)-Malate + NAD+ <=> Pyruvate + CO2 + NADH + H+ (R00215, EC 1.1.1.83). Catalysed by tartrate dehydrogenase/decarboxylase / D-malate dehydrogenase: THI_1422.
4-Hydroxy-2-oxoglutarate <=> Glyoxylate. 4-Hydroxy-2-oxoglutarate <=> Pyruvate + Glyoxylate (R00470, EC 4.1.3.42). Catalysed by 2-dehydro-3-deoxyphosphogluconate aldolase / (4S)-4-hydroxy-2-oxoglutarate aldolase: eda.
L-Asparagine <=> L-Aspartate. L-Asparagine + H2O <=> L-Aspartate + Ammonia (R00485, EC 3.5.1.1). Catalysed by L-asparaginase: THI_1567.
Formamide <=> Ammonia. Formamide + H2O <=> Formate + Ammonia (R00524, EC 3.5.1.49). Catalysed by formamidase: amiF (THI_3634).
L-Asparagine <=> L-Aspartate. ATP + L-Aspartate + L-Glutamine + H2O <=> AMP + Diphosphate + L-Asparagine + L-Glutamate (R00578, EC 6.3.5.4). Catalysed by asparagine synthase (glutamine-hydrolysing): THI_2087, THI_3184.
ITP <=> IMP. ITP + H2O <=> IMP + Diphosphate (R00720, EC 3.6.1.66). Catalysed by XTP/dITP diphosphohydrolase: THI_3200.
ITP <=> IDP. ATP + IDP <=> ADP + ITP (R00722, EC 2.7.4.6). Catalysed by nucleoside-diphosphate kinase: ndk.
ADP-ribose <=> D-Ribose 5-phosphate. ADP-ribose + H2O <=> AMP + D-Ribose 5-phosphate (R01054, EC 3.6.1.13, 3.6.1.-). Catalysed by ADP-ribose diphosphatase: THI_2623.
O-Acetyl-L-homoserine <=> L-Homocysteine. O-Acetyl-L-homoserine + Hydrogen sulfide <=> L-Homocysteine + Acetate (R01287, EC 2.5.1.49). Catalysed by O-acetylhomoserine (thiol)-lyase: metY.
Acyl-[acyl-carrier protein] <=> trans-2,3-Dehydroacyl-[acyl-carrier protein]. Acyl-[acyl-carrier protein] + NADP+ <=> trans-2,3-Dehydroacyl-[acyl-carrier protein] + NADPH + H+ (R01404, EC 1.3.1.10). Catalysed by enoyl-[acyl-carrier protein] reductase I: fabI.
Cob(I)alamin <=> Cobamide coenzyme. ATP + Cob(I)alamin <=> Triphosphate + Cobamide coenzyme (R01492, EC 2.5.1.17). Catalysed by cob(I)alamin adenosyltransferase: THI_0802.
Deoxycytidine <=> dCMP. dCMP + H2O <=> Deoxycytidine + Orthophosphate (R01664, EC 3.1.3.5). Catalysed by 5'-nucleotidase: THI_3315; 5'/3'-nucleotidase: surE.
Pyridoxal <=> Pyridoxamine. Pyridoxamine + H2O + Oxygen <=> Pyridoxal + Ammonia + Hydrogen peroxide (R01710, EC 1.4.3.5). Catalysed by pyridoxamine 5'-phosphate oxidase: THI_0900.
Pyridoxal <=> Pyridoxine. Pyridoxine + Oxygen <=> Pyridoxal + Hydrogen peroxide (R01711, EC 1.4.3.5). Catalysed by pyridoxamine 5'-phosphate oxidase: THI_0900.
(R)-S-Lactoylglutathione <=> (R)-Lactate. (R)-S-Lactoylglutathione + H2O <=> Glutathione + (R)-Lactate (R01736, EC 3.1.2.6). Catalysed by hydroxyacylglutathione hydrolase: THI_0045, THI_2430.
2-Keto-D-gluconic acid <=> D-Gluconic acid. D-Gluconic acid + NADP+ <=> 2-Keto-D-gluconic acid + NADPH + H+ (R01739, EC 1.1.1.215). Catalysed by glyoxylate/hydroxypyruvate/2-ketogluconate reductase: THI_0570.
2-Keto-D-gluconic acid <=> D-Gluconic acid. D-Gluconic acid + FAD <=> 2-Keto-D-gluconic acid + FADH2 (R01741, EC 1.1.99.3). Catalysed by gluconate 2-dehydrogenase (acceptor) , cytochrome c subunit: THI_0314.
O-Acetyl-L-homoserine <=> L-Homoserine. Acetyl-CoA + L-Homoserine <=> CoA + O-Acetyl-L-homoserine (R01776, EC 2.3.1.31). Catalysed by homoserine O-acetyltransferase/O-succinyltransferase: metX.
O-Acetyl-L-homoserine <=> L-Homocysteine. O-Acetyl-L-homoserine + Thiosulfate + Thioredoxin + H+ <=> L-Homocysteine + Sulfite + Thioredoxin disulfide + Acetate (R02026). Catalysed by O-acetylhomoserine (thiol)-lyase: metY.
Nicotinamide-beta-riboside <=> Nicotinamide D-ribonucleotide. Nicotinamide D-ribonucleotide + H2O <=> Nicotinamide-beta-riboside + Orthophosphate (R02323, EC 3.1.3.5). Catalysed by 5'-nucleotidase: THI_3315; 5'/3'-nucleotidase: surE.
Nicotinamide D-ribonucleotide <=> NAD+. ATP + Nicotinamide D-ribonucleotide <=> Diphosphate + NAD+ (R00137, EC 2.7.7.18). Catalysed by nicotinate-nucleotide adenylyltransferase: THI_2744.
Nicotinamide D-ribonucleotide <=> Nicotinate D-ribonucleotide. Nicotinamide D-ribonucleotide + H2O <=> Nicotinate D-ribonucleotide + Ammonia (R02322, EC 3.5.1.42). Catalysed by nicotinamide-nucleotide amidase: THI_0112.
2,4-Diketo-3-deoxy-L-fuconate <=> (S)-Lactate. 2,4-Diketo-3-deoxy-L-fuconate + H2O <=> (S)-Lactate + Pyruvate (R10691, EC 3.7.1.26). Catalysed by 2,4-didehydro-3-deoxy-L-rhamnonate hydrolase: THI_0875.
Deoxyuridine <=> dUMP. dUMP + H2O <=> Deoxyuridine + Orthophosphate (R02102, EC 3.1.3.5). Catalysed by 5'-nucleotidase: THI_3315; 5'/3'-nucleotidase: surE.
(R)-Lactaldehyde <=> Methylglyoxal. (R)-Lactaldehyde + NAD+ <=> Methylglyoxal + NADH + H+ (R02527, EC 1.1.1.79). Catalysed by glyoxylate/hydroxypyruvate reductase: THI_3266.
(R)-S-Lactoylglutathione <=> Methylglyoxal. (R)-S-Lactoylglutathione <=> Glutathione + Methylglyoxal (R02530, EC 4.4.1.5). Catalysed by lactoylglutathione lyase: gloA (THI_0029).
beta-D-Fructose 6-phosphate <=> alpha-D-Glucose 6-phosphate. alpha-D-Glucose 6-phosphate <=> beta-D-Fructose 6-phosphate (R02740, EC 5.3.1.9). Catalysed by glucose-6-phosphate isomerase: THI_1383.
3-Oxoacyl-[acyl-carrier protein] <=> (3R)-3-Hydroxyacyl-[acyl-carrier protein]. (3R)-3-Hydroxyacyl-[acyl-carrier protein] + NADP+ <=> 3-Oxoacyl-[acyl-carrier protein] + NADPH + H+ (R02767, EC 1.1.1.100). Catalysed by 3-oxoacyl-[acyl-carrier protein] reductase: fabG1, fabG2, THI_2930, THI_3653.
(3R)-3-Hydroxyacyl-[acyl-carrier protein] <=> trans-2,3-Dehydroacyl-[acyl-carrier protein]. (3R)-3-Hydroxyacyl-[acyl-carrier protein] <=> trans-2,3-Dehydroacyl-[acyl-carrier protein] + H2O (R10208, EC 4.2.1.59). Catalysed by 3-hydroxyacyl-[acyl-carrier protein] dehydratase / trans-2-decenoyl-[acyl-carrier protein] isomerase: fabA; 3-hydroxyacyl-[acyl-carrier-protein] dehydratase: fabZ, THI_3254.
UDP-N-acetylmuramoyl-L-alanine <=> UDP-N-acetylmuramoyl-L-alanyl-D-glutamate. ATP + UDP-N-acetylmuramoyl-L-alanine + D-Glutamate <=> ADP + Orthophosphate + UDP-N-acetylmuramoyl-L-alanyl-D-glutamate (R02783, EC 6.3.2.9). Catalysed by UDP-N-acetylmuramoylalanine--D-glutamate ligase: THI_0400.
UDPMurNAc(oyl-L-Ala-D-gamma-Glu-L-Lys-D-Ala-D-Ala) <=> MurAc(oyl-L-Ala-D-gamma-Glu-L-Lys-D-Ala-D-Ala)-diphospho-undecaprenol. UDPMurNAc(oyl-L-Ala-D-gamma-Glu-L-Lys-D-Ala-D-Ala) + di-trans,poly-cis-Undecaprenyl phosphate <=> UMP + MurAc(oyl-L-Ala-D-gamma-Glu-L-Lys-D-Ala-D-Ala)-diphospho-undecaprenol (R05629, EC 2.7.8.13). Catalysed by phospho-N-acetylmuramoyl-pentapeptide-transferase: mraY.
MurAc(oyl-L-Ala-D-gamma-Glu-L-Lys-D-Ala-D-Ala)-diphospho-undecaprenol <=> Undecaprenyl-diphospho-N-acetylmuramoyl-(N-acetylglucosamine)-L-alanyl-gamma-D-glutamyl-L-lysyl-D-alanyl-D-alanine. MurAc(oyl-L-Ala-D-gamma-Glu-L-Lys-D-Ala-D-Ala)-diphospho-undecaprenol + UDP-N-acetyl-alpha-D-glucosamine <=> Undecaprenyl-diphospho-N-acetylmuramoyl-(N-acetylglucosamine)-L-alanyl-gamma-D-glutamyl-L-lysyl-D-alanyl-D-alanine + UDP (R05662, EC 2.4.1.227). Catalysed by UDP-N-acetylglucosamine--N-acetylmuramyl-(pentapeptide) pyrophosphoryl-undecaprenol N-acetylglucosamine transferase: murG.
XTP <=> Xanthosine 5'-phosphate. XTP + H2O <=> Xanthosine 5'-phosphate + Diphosphate (R02720, EC 3.6.1.66). Catalysed by XTP/dITP diphosphohydrolase: THI_3200.
Pantetheine <=> Pantetheine 4'-phosphate. ATP + Pantetheine <=> ADP + Pantetheine 4'-phosphate (R02971, EC 2.7.1.33). Catalysed by type III pantothenate kinase: THI_2587.
UDP-N-acetylmuramoyl-L-alanine <=> UDP-N-acetylmuramate. ATP + UDP-N-acetylmuramate + L-Alanine <=> ADP + Orthophosphate + UDP-N-acetylmuramoyl-L-alanine (R03193, EC 6.3.2.8). Catalysed by UDP-N-acetylmuramate--alanine ligase: murC (THI_0403).
3'-AMP <=> Adenosine. 3'-AMP + H2O <=> Adenosine + Orthophosphate (R01562, EC 3.1.3.6). Catalysed by 5'/3'-nucleotidase: surE.
3'-UMP <=> Uridine. 3'-UMP + H2O <=> Uridine + Orthophosphate (R01877, EC 3.1.3.6). Catalysed by 5'/3'-nucleotidase: surE.
Cyanate <=> Carbamate. Cyanate + H+ + HCO3- <=> CO2 + Carbamate (R03546, EC 4.2.1.104). Catalysed by cyanate lyase: cynS (THI_3694).
Carbamate <=> Carbamoyl phosphate. ATP + Carbamate <=> ADP + Carbamoyl phosphate (R01395, EC 6.3.5.5). Catalysed by carbamoyl-phosphate synthase large subunit: carB; carbamoyl-phosphate synthase small subunit: carA.
L-Selenocysteine <=> L-Alanine + Hydrogen selenide. L-Selenocysteine + Reduced acceptor <=> Hydrogen selenide + L-Alanine + Acceptor (R03599, EC 4.4.1.16). Catalysed by cysteine desulfurase / selenocysteine lyase: sufS (THI_2860).
Hydrogen selenide <=> Selenophosphoric acid. ATP + Hydrogen selenide + H2O <=> AMP + Selenophosphoric acid + Orthophosphate (R03595, EC 2.7.9.3). Catalysed by selenide, water dikinase: selD (THI_1337).
Glutaminyl-tRNA <=> L-Glutamine. ATP + L-Glutamine + tRNA(Gln) <=> AMP + Diphosphate + Glutaminyl-tRNA (R03652, EC 6.1.1.18). Catalysed by glutaminyl-tRNA synthetase: glnS (THI_1136).
Phylloquinone <=> Phylloquinol. Phylloquinone + NADH + H+ <=> Phylloquinol + NAD+ (R03816, EC 1.6.5.2). Catalysed by NAD(P)H dehydrogenase (quinone): wrbA, THI_1684.
Glutaminyl-tRNA <=> L-Glutamyl-tRNA(Gln). Glutaminyl-tRNA + L-Glutamate + Orthophosphate + ADP <=> L-Glutamyl-tRNA(Gln) + L-Glutamine + ATP + H2O (R03905, EC 6.3.5.7). Catalysed by aspartyl-tRNA(Asn)/glutamyl-tRNA(Gln) amidotransferase subunit A: gatA (THI_0178); aspartyl-tRNA(Asn)/glutamyl-tRNA(Gln) amidotransferase subunit B: gatB (THI_0176); aspartyl-tRNA(Asn)/glutamyl-tRNA(Gln) amidotransferase subunit C: gatC (THI_0179).
3'-CMP <=> Cytidine. 3'-CMP + H2O <=> Cytidine + Orthophosphate (R02370, EC 3.1.3.6). Catalysed by 5'/3'-nucleotidase: surE.
3-Hydroxyisovaleryl-CoA <=> 3-Methylcrotonyl-CoA. 3-Hydroxyisovaleryl-CoA <=> 3-Methylcrotonyl-CoA + H2O (R04137, EC 4.2.1.17). Catalysed by enoyl-CoA hydratase: fadB.
(2S,3S)-3-Hydroxy-2-methylbutanoyl-CoA <=> 2-Methylbut-2-enoyl-CoA. (2S,3S)-3-Hydroxy-2-methylbutanoyl-CoA <=> 2-Methylbut-2-enoyl-CoA + H2O (R04204, EC 4.2.1.17). Catalysed by enoyl-CoA hydratase: fadB.
2-Methylbut-2-enoyl-CoA <=> (S)-2-Methylbutanoyl-CoA. (S)-2-Methylbutanoyl-CoA + Acceptor <=> 2-Methylbut-2-enoyl-CoA + Reduced acceptor (R03172, EC 1.3.8.1, 1.3.8.7). Catalysed by butyryl-CoA dehydrogenase: bcd; acyl-CoA dehydrogenase: THI_0877.
O-1-Alk-1-enyl-2-acyl-sn-glycero-3-phosphoethanolamine <=> 1-Alkenyl-2-acylglycerol. O-1-Alk-1-enyl-2-acyl-sn-glycero-3-phosphoethanolamine + H2O <=> 1-Alkenyl-2-acylglycerol + Ethanolamine phosphate (R07381, EC 3.1.4.3). Catalysed by phospholipase C: THI_3248.
3-(3-Hydroxyphenyl)propanoic acid <=> 3-(2,3-Dihydroxyphenyl)propanoate. 3-(3-Hydroxyphenyl)propanoic acid + Oxygen + NADH + H+ <=> 3-(2,3-Dihydroxyphenyl)propanoate + H2O + NAD+ (R06786, EC 1.14.13.127). Catalysed by 3-(3-hydroxy-phenyl)propionate hydroxylase: THI_3545.
L-Selenocystathionine <=> Selenohomocysteine. L-Selenocystathionine + H2O <=> Selenohomocysteine + Ammonia + Pyruvate (R04941, EC 4.4.1.13). Catalysed by cysteine-S-conjugate beta-lyase: THI_2112.
Selenohomocysteine <=> L-Selenomethionine. Selenohomocysteine + 5-Methyltetrahydropteroyltri-L-glutamate <=> L-Selenomethionine + Tetrahydropteroyltri-L-glutamate (R09365, EC 2.1.1.13, 2.1.1.14). Catalysed by 5-methyltetrahydrofolate--homocysteine methyltransferase: THI_3355, THI_3781; 5-methyltetrahydropteroyltriglutamate--homocysteine methyltransferase: metE.
L-Selenomethionine <=> Selenomethionyl-tRNA(Met). ATP + L-Selenomethionine + tRNA(Met) <=> AMP + Diphosphate + Selenomethionyl-tRNA(Met) (R04773, EC 6.1.1.10). Catalysed by methionyl-tRNA synthetase: metG (THI_1245).
Guanosine 3'-phosphate <=> Guanosine. Guanosine 3'-phosphate + H2O <=> Guanosine + Orthophosphate (R02148, EC 3.1.3.6). Catalysed by 5'/3'-nucleotidase: surE.
Ethanol <=> Acetaldehyde. Ethanol + 2 Ferricytochrome c <=> 2 Ferrocytochrome c + Acetaldehyde + 2 H+ (R05198, EC 1.1.2.8). Catalysed by alcohol dehydrogenase (cytochrome c): THI_0488.
Chloroacetaldehyde <=> 2-Chloroethanol. 2-Chloroethanol + 2 Ferricytochrome c <=> Chloroacetaldehyde + 2 Ferrocytochrome c + 2 H+ (R05285, EC 1.1.2.8). Catalysed by alcohol dehydrogenase (cytochrome c): THI_0488.
cis-2-Chloro-4-carboxymethylenebut-2-en-1,4-olide <=> 2-Chloromaleylacetate. cis-2-Chloro-4-carboxymethylenebut-2-en-1,4-olide + H2O <=> 2-Chloromaleylacetate (R05511, EC 3.1.1.45). Catalysed by carboxymethylenebutenolidase: THI_1780.
1-Carboxybiuret <=> Urea-1,3-dicarboxylate. 1-Carboxybiuret + H2O <=> Urea-1,3-dicarboxylate + Ammonia (R12333, EC 3.5.1.131). Catalysed by 1-carboxybiuret hydrolase: THI_3642.
Biuret <=> Urea-1-carboxylate. Biuret + H2O <=> Urea-1-carboxylate + Ammonia (R05563, EC 3.5.1.84). Catalysed by biuret amidohydrolase: THI_3633.
L-Allothreonine <=> Glycine. L-Allothreonine <=> Glycine + Acetaldehyde (R06171, EC 4.1.2.48). Catalysed by threonine aldolase: ltaE.
(R,R)-Tartaric acid <=> 2-Hydroxy-3-oxosuccinate. (R,R)-Tartaric acid + NAD+ <=> 2-Hydroxy-3-oxosuccinate + NADH + H+ (R06180, EC 1.1.1.93). Catalysed by tartrate dehydrogenase/decarboxylase / D-malate dehydrogenase: THI_1422.
4-Fluoromuconolactone <=> 2-Maleylacetate. 4-Fluoromuconolactone + H2O <=> 2-Maleylacetate + Hydrofluoric acid (R08121, EC 3.1.1.45). Catalysed by carboxymethylenebutenolidase: THI_1780.
Ethanol <=> Acetaldehyde. Ethanol + Ubiquinone <=> Acetaldehyde + Ubiquinol (R09479, EC 1.1.5.5). Catalysed by alcohol dehydrogenase (quinone), cytochrome c subunit: THI_0314.
(S)-2-Aminobutanoate <=> 2-Oxobutanoate. (S)-2-Aminobutanoate + 2-Oxoglutarate <=> 2-Oxobutanoate + L-Glutamate (R10991, EC 2.6.1.42). Catalysed by branched-chain amino acid aminotransferase: ilvE.
(S)-2-Aminobutanoate <=> gamma-L-Glutamyl-L-2-aminobutyrate. ATP + L-Glutamate + (S)-2-Aminobutanoate <=> ADP + Orthophosphate + gamma-L-Glutamyl-L-2-aminobutyrate (R10993, EC 6.3.2.2). Catalysed by glutamate---cysteine ligase: THI_3372.
gamma-L-Glutamyl-L-2-aminobutyrate <=> Ophthalmate. ATP + gamma-L-Glutamyl-L-2-aminobutyrate + Glycine <=> ADP + Orthophosphate + Ophthalmate (R10994, EC 6.3.2.3). Catalysed by glutathione synthase: gshB.
H. pylori KDO2-lipid IVA <=> Stearoyl-KDO2-lipid IVA. Octadecanoyl-[acyl-carrier protein] + H. pylori KDO2-lipid IVA <=> Stearoyl-KDO2-lipid IVA + Acyl-carrier protein (R12193, EC 2.3.1.-). Catalysed by Kdo2-lipid IVA lauroyltransferase/acyltransferase: THI_2575, THI_2576.
Acyl-[acyl-carrier protein] <=> Acyl phosphate. Acyl-[acyl-carrier protein] + Orthophosphate <=> Acyl phosphate + Acyl-carrier protein (R12240, EC 2.3.1.274). Catalysed by phosphate acyltransferase: plsX (THI_2783).
Triuret <=> 1-Carboxybiuret. Triuret + H2O <=> 1-Carboxybiuret + Ammonia (R13636, EC 3.5.2.-). Catalysed by triuret hydrolase: THI_3632.
Acyl-[acyl-carrier protein] + Malonyl-[acyl-carrier protein] <=> 3-Oxoacyl-[acyl-carrier protein] + CO2 + Acyl-carrier protein (R02768, EC 2.3.1.179, 2.3.1.41). Catalysed by 3-oxoacyl-[acyl-carrier-protein] synthase I: THI_2608; 3-oxoacyl-[acyl-carrier-protein] synthase II: fabF, THI_3256.

Other genes on the map
fixN (THI_1354): Cytochrome c oxidase cbb3-type, subunit 1 [K00404; EC 7.1.1.9]
fixO (THI_1355): Cytochrome c oxidase cbb3-type, monoheme subunit [K00405]
THI_1357: putative Cytochrome c oxidase cbb3-type, subunit III (FixP) [K00406]
THI_1356: putative Cytochrome c oxidase cbb3-type, component FixQ [K00407]
petA (THI_2529): Rieske iron-sulfur protein [K00411; EC 7.1.1.8]
petB (THI_2530): Cytochrome b [K00412]
petC (THI_2531): Cytochrome c1 [K00413]
THI_2811: putative Fatty acid desaturase, type 1 [K00507; EC 1.14.19.1]
THI_2234: putative Proton-exporting ATPase [K01535; EC 7.1.2.1]
THI_2245: Putative Proton-exporting ATPase [K01535; EC 7.1.2.1]
THI_3308: putative ATP synthase a chain (ATPase protein 6) AtpB [K02108]
THI_3306: putative Sodium-transporting two-sector ATPase AtpF [K02109]
atpE (THI_3307): ATP synthase C chain (Lipid-binding protein) (Dicyclohexylcarbodiimide-binding protein) [K02110]
atpA (THI_3304): Sodium-transporting two-sector ATPase [K02111; EC 7.1.2.2, 7.2.2.1]
atpD (THI_3302): ATP synthase subunit beta, sodium ion specific (Na(+)-translocating ATPase subunit beta) [K02112; EC 7.1.2.2, 7.2.2.1]
THI_3305: putative ATP synthase delta chain AtpH [K02113]
atpC (THI_3301): ATP synthase epsilon chain (ATP synthase F1 sector epsilon subunit) [K02114]
atpG (THI_3303): Sodium-transporting two-sector ATPase [K02115]
cbaA (THI_1858): Cytochrome c oxidase subunit 1 (Cytochrome c oxidase polypeptide I) (Cytochrome c ba(3) subunit I) (Cytochrome cba3 subunit 1) [K02274; EC 7.1.1.9]
coxA (THI_2995): Cytochrome c oxidase subunit 1 (Cytochrome c oxidase polypeptide I) (Cytochrome aa3 subunit 1) [K02274; EC 7.1.1.9]
THI_1857: putative Cytochrome C oxidase subunit II [K02275; EC 7.1.1.9]
THI_2996: putative cytochrome c oxidase, subunit II, CoxB [K02275; EC 7.1.1.9]
coxC (THI_2993): Cytochrome c oxidase subunit 3 (Cytochrome c oxidase polypeptide III, CoxC [K02276; EC 7.1.1.9]
rfaC (THI_1200): Lipopolysaccharide heptosyltransferase 1 [K02841; EC 2.4.99.23]
THI_1242: putative Lipopolysaccharide heptosyltransferase I [K02841; EC 2.4.99.23]
THI_3311: Putative lipopolysaccharide heptosyltransferase II [K02843; EC 2.4.99.24]
THI_0397: Peptidoglycan glycosyltransferase [K03587; EC 3.4.16.4]
THI_2934: putative monofunctional biosynthetic peptidoglycan transglycosylase MtgA [K03814; EC 2.4.99.28]
ndh (THI_0171): NADH dehydrogenase [K03885; EC 1.6.5.9]
mrcA (THI_0022): Penicillin-binding protein 1A [K05366; EC 2.4.99.28, 3.4.16.4]
mrcA (THI_0848): Penicillin-binding protein 1A (PBP-1a) (PBP1a) [Includes: Penicillin-insensitive transglycosylase (Peptidoglycan TGase); Penicillin-sensitive transpeptidase (DD-transpeptidase)] [K05366; EC 2.4.99.28, 3.4.16.4]
mrdA (THI_0183): Penicillin-binding protein 2 (PBP-2) (mrdA) [K05515; EC 3.4.16.4]
THI_0335: putative Peptidase S11, D-alanyl-D-alanine carboxypeptidase 1 [K07258; EC 3.4.16.4]
THI_3229: putative Serine-type D-Ala-D-Ala carboxypeptidase [K07259; EC 3.4.16.4, 3.4.21.-]
nirM1 (THI_0260): Cytochrome c-551 precursor (Cytochrome c551) (Cytochrome C8) [K08738]
nirM2 (THI_2977): Cytochrome c-551 precursor (Cytochrome c551) (Cytochrome C8) [K08738]
cyc1 (THI_3161): Cytochrome c-551 precursor (Cytochrome c551) (Cytochrome C8) [K08738]

Modules complete in this genome
Valine/isoleucine biosynthesis, pyruvate => valine / 2-oxobutanoate => isoleucine (M00019)
Serine biosynthesis, glycerate-3P => serine (M00020)
Shikimate pathway, phosphoenolpyruvate + erythrose-4P => chorismate (M00022)
Tryptophan biosynthesis, chorismate => tryptophan (M00023)
Phenylalanine biosynthesis, chorismate => phenylpyruvate => phenylalanine (M00024)
Tyrosine biosynthesis, chorismate => HPP => tyrosine (M00025)
Tetrahydrofolate biosynthesis, GTP => THF (M00126)
Histidine biosynthesis, PRPP => histidine (M00026)
Ornithine biosynthesis, glutamate => ornithine (M00028)
Pyrimidine degradation, uracil => beta-alanine, thymine => 3-aminoisobutanoate (M00046)
De novo purine biosynthesis, PRPP + glutamine => IMP (M00048)
Adenine ribonucleotide biosynthesis, IMP => ADP,ATP (M00049)
Guanine ribonucleotide biosynthesis, IMP => GDP,GTP (M00050)
Pyrimidine ribonucleotide biosynthesis, UMP => UDP/UTP,CDP/CTP (M00052)
Cytochrome c oxidase, cbb3-type (M00156)
Deoxyribonucleotide biosynthesis, ADP/GDP/CDP/UDP => dATP/dGTP/dCTP/dUTP (M00053)
beta-Oxidation, acyl-CoA synthesis (M00086)
CMP-KDO biosynthesis, ribulose-5P => CMP-KDO (M00063)
ADP-LDmanHep biosynthesis, sedoheptulose-7P => ADP-LDmanHep (M00064)
Histidine degradation, histidine => N-formiminoglutamate => glutamate (M00045)
NADH:quinone oxidoreductase, prokaryotes (M00144)
Succinate dehydrogenase, prokaryotes (M00149)
Citrate cycle, first carbon oxidation, oxaloacetate => 2-oxoglutarate (M00010)
Citrate cycle, second carbon oxidation, 2-oxoglutarate => oxaloacetate (M00011)
Glyoxylate cycle (M00012)
Glycolysis, core module involving three-carbon compounds (M00002)
PRPP biosynthesis, ribose-5P => PRPP (M00005)
Glycolysis (Embden-Meyerhof pathway), glucose => pyruvate (M00001)
NAD biosynthesis, aspartate => quinolinate => NAD (M00115)
Glutathione biosynthesis, glutamate => glutathione (M00118)
Pantothenate biosynthesis, valine/L-aspartate => pantothenate (M00119)
Pentose phosphate pathway, non-oxidative phase, fructose-6P => ribose-5P (M00007)
Entner-Doudoroff pathway, glucose-6P => glyceraldehyde-3P + pyruvate (M00008)
Citrate cycle (TCA cycle, Krebs cycle) (M00009)
Proline biosynthesis, glutamate => proline (M00015)
Lysine biosynthesis, succinyl-DAP pathway, aspartate => lysine (M00016)
Threonine biosynthesis, aspartate => homoserine => threonine (M00018)
Coenzyme A biosynthesis, pantothenate => CoA (M00120)
Heme biosynthesis, plants and bacteria, glutamate => heme (M00121)
Biotin biosynthesis, pimeloyl-ACP/CoA => biotin (M00123)
Cytochrome bc1 complex respiratory unit (M00151)
Cytochrome c oxidase, prokaryotes (M00155)
UDP-Glc biosynthesis, Glc => UDP-Glc (M00549)
Glycine cleavage system (M00621)
Assimilatory nitrate reduction, nitrate => ammonia (M00531)
Sulfur oxidation, SOX system, thiosulfate => sulfate (M00595)
Isoleucine biosynthesis, threonine => 2-oxobutanoate => isoleucine (M00570)
F-type ATPase, prokaryotes and chloroplasts (M00157)
Phosphate acetyltransferase-acetate kinase pathway, acetyl-CoA => acetate (M00579)
Leucine biosynthesis, 2-oxoisovalerate => 2-oxoisocaproate (M00432)
Fatty acid biosynthesis, initiation (M00082)
Fatty acid biosynthesis, elongation (M00083)
CAM (Crassulacean acid metabolism), dark (M00168)
Pyruvate oxidation, pyruvate => acetyl-CoA (M00307)
beta-Oxidation (M00087)
Phosphatidylcholine (PC) biosynthesis, PE => PC (M00091)
Phosphatidylethanolamine (PE) biosynthesis, PA => PS => PE (M00093)
Reductive pentose phosphate cycle (Calvin cycle) (M00165)
Arginine biosynthesis, ornithine => arginine (M00844)
Glycogen degradation, glycogen => glucose-6P (M00855)
dTDP-L-Rha biosynthesis, Glc-1P => dTDP-L-Rha (M00793)
Glycogen biosynthesis, glucose-1P => glycogen/starch (M00854)
Lipoic acid biosynthesis, plants and bacteria, octanoyl-ACP => dihydrolipoyl-E2/H (M00881)
Molybdenum cofactor biosynthesis, GTP => molybdenum cofactor (M00880)
Pyrimidine deoxyribonucleotide biosynthesis, UDP => dTTP (M00938)
Proline degradation, proline => glutamate (M00970)
Guanine ribonucleotide degradation, GMP => Urate (M00959)
UDP-GlcNAc biosynthesis, prokaryotes, Fru-6P => UDP-GlcNAc (M00909)
Adenine ribonucleotide degradation, AMP => Urate (M00958)
Thiamine salvage pathway, HMP/HET => TMP (M00899)
UDP-MurNAc biosynthesis, Fru-6P => UDP-MurNAc (M00995)
UDP-GalNAcA biosynthesis, UDP-GlcNAc => UDP-GalNAcA (M01036)
UDP-MurNAc biosynthesis, anhMurNAc => UDP-MurNAc (M00996)
Sulfide oxidation, sulfide => sulfur (M00985)
Methylcitrate cycle (M00982)
